Transport, extracellular in Streptococcus agalactiae BSU92 (part 1 of 3)
Subsystem of AGORA2 Streptococcus agalactiae BSU92, a genome-scale metabolic model of Streptococcus agalactiae BSU92, version 2.01. It holds 468 reactions and 125 genes.

1. Glucuronate transport in via proton symport (in),1-hydroxy S-ibuprofen-glucuronide (1HIBUPGLU_St2)
   1-hydroxy S-ibuprofen-glucuronide [extracellular space] + H+ [extracellular space] => 1-hydroxy S-ibuprofen-glucuronide [cytosol] + H+ [cytosol]

2. beta-glucuronidase reaction product export,1-hydroxy S-ibuprofen (1HIBUP_Ste)
   1-hydroxy S-ibuprofen [cytosol] => 1-hydroxy S-ibuprofen [extracellular space]

3. Glucuronate transport in via proton symport 1-OH-midazolam-glucuronide (1HMDGLUCt2)
   1-OH-midazolam-glucuronide [extracellular space] + H+ [extracellular space] => 1-OH-midazolam-glucuronide [cytosol] + H+ [cytosol]

4. beta-glucuronidase reaction product export 1-OH-midazolam (1OHMDZte)
   1-OH-midazolam [cytosol] => 1-OH-midazolam [extracellular space]

5. Glucuronate transport in via proton symport 2-hydroxy-atorvastatin-acyl-glucuronide (2HATVACIDGLUCt2)
   2-hydroxy-atorvastatin-acyl-glucuronide [extracellular space] + H+ [extracellular space] => 2-hydroxy-atorvastatin-acyl-glucuronide [cytosol] + H+ [cytosol]

6. beta-glucuronidase reaction product export 2-hydroxy-atorvastatin-acid / ortho-hydroxy-atorvastatin acid (2HATVACIDte)
   2-hydroxy-atorvastatin-acid / ortho-hydroxy-atorvastatin acid [cytosol] => 2-hydroxy-atorvastatin-acid / ortho-hydroxy-atorvastatin acid [extracellular space]

7. Glucuronate transport in via proton symport 2-hydroxy-atorvastatin-lactone-glucuronide (2HATVLACGLUCt2)
   2-hydroxy-atorvastatin-lactone-glucuronide [extracellular space] + H+ [extracellular space] => 2-hydroxy-atorvastatin-lactone-glucuronide [cytosol] + H+ [cytosol]

8. beta-glucuronidase reaction product export 2-hydroxy-atorvastatin-lactone / ortho-hydroxy-atorvastatin lactone (2HATVLACte)
   2-hydroxy-atorvastatin-lactone / ortho-hydroxy-atorvastatin lactone [cytosol] => 2-hydroxy-atorvastatin-lactone / ortho-hydroxy-atorvastatin lactone [extracellular space]

9. Glucuronate transport in via proton symport (in),2-hydroxy S-ibuprofen-glucuronide (2HIBUPGLU_St2)
   2-hydroxy S-ibuprofen-glucuronide [extracellular space] + H+ [extracellular space] => 2-hydroxy S-ibuprofen-glucuronide [cytosol] + H+ [cytosol]

10. beta-glucuronidase reaction product export,2-hydroxy-S-ibuprofen (2HIBUP_Ste)
   2-hydroxy-S-ibuprofen [cytosol] => 2-hydroxy-S-ibuprofen [extracellular space]

11. Glucuronate transport in via proton symport 2-Hydroxy Carbamazepine Glucuronide (2OH_CBZ_GLCt2)
   2-Hydroxy Carbamazepine Glucuronide [extracellular space] + H+ [extracellular space] => 2-Hydroxy Carbamazepine Glucuronide [cytosol] + H+ [cytosol]

12. beta-glucuronidase reaction product export 2-Hydroxycarbamazepine (2OH_CBZte)
   2-Hydroxycarbamazepine [cytosol] => 2-Hydroxycarbamazepine [extracellular space]

13. Glucuronate transport in via proton symport 2-Hydroxymetronidazole Glucuronide (2OH_MTZ_GLCt2)
   2-Hydroxymetronidazole Glucuronide [extracellular space] + H+ [extracellular space] => 2-Hydroxymetronidazole Glucuronide [cytosol] + H+ [cytosol]

14. beta-glucuronidase reaction product export 2-Hydroxymetronidazole (2OH_MTZte)
   2-Hydroxymetronidazole [cytosol] => 2-Hydroxymetronidazole [extracellular space]

15. Glucuronate transport in via proton symport (in),3-hydroxy S-ibuprofen-glucuronide (3HIBUPGLU_St2)
   3-hydroxy S-ibuprofen-glucuronide [extracellular space] + H+ [extracellular space] => 3-hydroxy S-ibuprofen-glucuronide [cytosol] + H+ [cytosol]

16. beta-glucuronidase reaction product export,3-hydroxy S-ibuprofen (3HIBUP_Ste)
   3-hydroxy S-ibuprofen [cytosol] => 3-hydroxy S-ibuprofen [extracellular space]

17. beta-glucuronidase reaction product export 3-methoxy-acetaminophen (3MEACMPte)
   3-methoxy-acetaminophen [cytosol] => 3-methoxy-acetaminophen [extracellular space]

18. Glucuronate transport in via proton symport 3-Hydroxy Carbamazepine Glucuronide (3OH_CBZ_GLCt2)
   3-Hydroxy Carbamazepine Glucuronide [extracellular space] + H+ [extracellular space] => 3-Hydroxy Carbamazepine Glucuronide [cytosol] + H+ [cytosol]

19. beta-glucuronidase reaction product export 3-Hydroxycarbamazepine (3OH_CBZte)
   3-Hydroxycarbamazepine [cytosol] => 3-Hydroxycarbamazepine [extracellular space]

20. Glucuronate transport in via proton symport 3-Hydroxydesloratadine Glucuronide (3OH_DLOR_GLCt2)
   3-Hydroxydesloratadine Glucuronide [extracellular space] + H+ [extracellular space] => 3-Hydroxydesloratadine Glucuronide [cytosol] + H+ [cytosol]

21. beta-glucuronidase reaction product export 3-Hydroxydesloratadine (3OH_DLORte)
   3-Hydroxydesloratadine [cytosol] => 3-Hydroxydesloratadine [extracellular space]

22. Glucuronate transport in via proton symport 3-Hydroxy N-Desethylamiodarone Glucuronide (3-Hydroxy_MDEA_Glc) (M15) (3OH_MDEA_GLCt2)
   3-Hydroxy N-Desethylamiodarone Glucuronide (3-Hydroxy_MDEA_Glc) (M15) [extracellular space] + H+ [extracellular space] => 3-Hydroxy N-Desethylamiodarone Glucuronide (3-Hydroxy_MDEA_Glc) (M15) [cytosol] + H+ [cytosol]

23. beta-glucuronidase reaction product export 3-Hydroxy N-Desethylamiodarone (3-Hydroxy_MDEA) (M8) (3OH_MDEAte)
   3-Hydroxy N-Desethylamiodarone (3-Hydroxy_MDEA) (M8) [cytosol] => 3-Hydroxy N-Desethylamiodarone (3-Hydroxy_MDEA) (M8) [extracellular space]

24. Glucuronate transport in via proton symport 3-Hydroxymorphinan O-Glucuronide (3OH_MXN_GLCt2)
   3-Hydroxymorphinan O-Glucuronide [extracellular space] + H+ [extracellular space] => 3-Hydroxymorphinan O-Glucuronide [cytosol] + H+ [cytosol]

25. beta-glucuronidase reaction product export 3-Hydroxymorphinan (3OH_MXNte)
   3-Hydroxymorphinan [cytosol] => 3-Hydroxymorphinan [extracellular space]

26. Glucuronate transport in via proton symport 4-Dehydroxytempol 1-O-Glucuronide (4DH_TPNO_1GLCt2)
   4-Dehydroxytempol 1-O-Glucuronide [extracellular space] + H+ [extracellular space] => 4-Dehydroxytempol 1-O-Glucuronide [cytosol] + H+ [cytosol]

27. beta-glucuronidase reaction product export 4-Dehydroxytempol (4DH_TPNOte)
   4-Dehydroxytempol [cytosol] => 4-Dehydroxytempol [extracellular space]

28. Glucuronate transport in via proton symport 4-OH-midazolam-glucuronide (4HMDGLUCt2)
   4-OH-midazolam-glucuronide [extracellular space] + H+ [extracellular space] => 4-OH-midazolam-glucuronide [cytosol] + H+ [cytosol]

29. beta-glucuronidase reaction product export 4-OH-midazolam (4OHMDZte)
   4-OH-midazolam [cytosol] => 4-OH-midazolam [extracellular space]

30. Glucuronate transport in via proton symport 4-Hydroxydiclofenac Glucuronide (4OH_DCF_GLCt2)
   4-Hydroxydiclofenac Glucuronide [extracellular space] + H+ [extracellular space] => 4-Hydroxydiclofenac Glucuronide [cytosol] + H+ [cytosol]

31. beta-glucuronidase reaction product export 4-Hydroxydiclofenac (4OH_DCFte)
   4-Hydroxydiclofenac [cytosol] => 4-Hydroxydiclofenac [extracellular space]

32. Glucuronate transport in via proton symport 4-Hydroxybenzyl Ketoprofen Glucuronide (4OH_KP_GLCt2)
   4-Hydroxybenzyl Ketoprofen Glucuronide [extracellular space] + H+ [extracellular space] => 4-Hydroxybenzyl Ketoprofen Glucuronide [cytosol] + H+ [cytosol]

33. beta-glucuronidase reaction product export 4-Hydroxybenzyl Ketoprofen (4OH_KPte)
   4-Hydroxybenzyl Ketoprofen [cytosol] => 4-Hydroxybenzyl Ketoprofen [extracellular space]

34. Glucuronate transport in via proton symport 4-Hydroxy Levamisole Glucuronide (4OH_LEVOLE_GLCt2)
   4-Hydroxy Levamisole Glucuronide [extracellular space] + H+ [extracellular space] => 4-Hydroxy Levamisole Glucuronide [cytosol] + H+ [cytosol]

35. beta-glucuronidase reaction product export 4-Hydroxy Levamisole (M1) (4OH_LEVOLEte)
   4-Hydroxy Levamisole (M1) [cytosol] => 4-Hydroxy Levamisole (M1) [extracellular space]

36. Glucuronate transport in via proton symport 4-Hydroxymethamphetamine Glucuronide (4OH_METH_GLCt2)
   4-Hydroxymethamphetamine Glucuronide [extracellular space] + H+ [extracellular space] => 4-Hydroxymethamphetamine Glucuronide [cytosol] + H+ [cytosol]

37. beta-glucuronidase reaction product export 4-Hydroxymethamphetamine (4OH_METHte)
   4-Hydroxymethamphetamine [cytosol] => 4-Hydroxymethamphetamine [extracellular space]

38. Glucuronate transport in via proton symport 4-Hydroxypropranolol Glucuronide (4OH_PROPL_GLCt2)
   4-Hydroxypropranolol Glucuronide [extracellular space] + H+ [extracellular space] => 4-Hydroxypropranolol Glucuronide [cytosol] + H+ [cytosol]

39. beta-glucuronidase reaction product export 4-Hydroxypropanolol (4OH_PROPLte)
   4-Hydroxypropanolol [cytosol] => 4-Hydroxypropanolol [extracellular space]

40. Glucuronate transport in via proton symport 4-Hydroxy Triazolam Glucuronide (4OH_TRZ_GLCt2)
   4-Hydroxy Triazolam Glucuronide [extracellular space] + H+ [extracellular space] => 4-Hydroxy Triazolam Glucuronide [cytosol] + H+ [cytosol]

41. beta-glucuronidase reaction product export 4-Hydroxytriazolam (4OH_TRZte)
   4-Hydroxytriazolam [cytosol] => 4-Hydroxytriazolam [extracellular space]

42. Glucuronate transport in via proton symport 4-Hydroxyvoriconazole Glucuronide (4OH_VCZ_GLCt2)
   4-Hydroxyvoriconazole Glucuronide [extracellular space] + H+ [extracellular space] => 4-Hydroxyvoriconazole Glucuronide [cytosol] + H+ [cytosol]

43. beta-glucuronidase reaction product export 4-Hydroxyvoriconazole (4OH_VCZte)
   4-Hydroxyvoriconazole [cytosol] => 4-Hydroxyvoriconazole [extracellular space]

44. Glucuronate transport in via proton symport 5-hydroxy-fluvastatin-glucuronide (5OHFVSGLUt2)
   5-hydroxy-fluvastatin-glucuronide [extracellular space] + H+ [extracellular space] => 5-hydroxy-fluvastatin-glucuronide [cytosol] + H+ [cytosol]

45. beta-glucuronidase reaction product export 5-hydroxy-fluvastatin (5OHFVSte)
   5-hydroxy-fluvastatin [cytosol] => 5-hydroxy-fluvastatin [extracellular space]

46. Glucuronate transport in via proton symport 5-Hydroxy-Sulfapyridine-O-Glucuronide (5OH_SULFP_GLCt2)
   5-Hydroxy-Sulfapyridine-O-Glucuronide [extracellular space] + H+ [extracellular space] => 5-Hydroxy-Sulfapyridine-O-Glucuronide [cytosol] + H+ [cytosol]

47. beta-glucuronidase reaction product export 5-Hydroxy-Sulfapyridine (5OH_SULFPte)
   5-Hydroxy-Sulfapyridine [cytosol] => 5-Hydroxy-Sulfapyridine [extracellular space]

48. Glucuronate transport in via proton symport 6-beta-OH-gliclazide-glucuronide (6BHGLZGLCt2)
   6-beta-OH-gliclazide-glucuronide [extracellular space] + H+ [extracellular space] => 6-beta-OH-gliclazide-glucuronide [cytosol] + H+ [cytosol]

49. beta-glucuronidase reaction product export 6-beta-OH-gliclazide (6BHGLZte)
   6-beta-OH-gliclazide [cytosol] => 6-beta-OH-gliclazide [extracellular space]

50. Glucuronate transport in via proton symport 6-hydroxy-fluvastatin-glucuronide (6OHFVSGLUt2)
   6-hydroxy-fluvastatin-glucuronide [extracellular space] + H+ [extracellular space] => 6-hydroxy-fluvastatin-glucuronide [cytosol] + H+ [cytosol]

51. beta-glucuronidase reaction product export 6-hydroxy-fluvastatin (6OHFVSte)
   6-hydroxy-fluvastatin [cytosol] => 6-hydroxy-fluvastatin [extracellular space]

52. Glucuronate transport in via proton symport (in),7-beta-OH-gliclazide-glucuronide (7BHGLZGLCt2)
   7-beta-OH-gliclazide-glucuronide [extracellular space] + H+ [extracellular space] => 7-beta-OH-gliclazide-glucuronide [cytosol] + H+ [cytosol]

53. beta-glucuronidase reaction product export,7-beta-OH-gliclazide (7BHGLZte)
   7-beta-OH-gliclazide [cytosol] => 7-beta-OH-gliclazide [extracellular space]

54. Glucuronate transport in via proton symport 7-hydroxy-Efavirenz Glucuronide (7OH_EFV_GLCt2)
   7-hydroxy-Efavirenz Glucuronide [extracellular space] + H+ [extracellular space] => 7-hydroxy-Efavirenz Glucuronide [cytosol] + H+ [cytosol]

55. beta-glucuronidase reaction product export 7-hydroxy-Efavirenz (7OH_EFVte)
   7-hydroxy-Efavirenz [cytosol] => 7-hydroxy-Efavirenz [extracellular space]

56. Glucuronate transport in via proton symport 8 14-Dihydroxyefavirenz Glucuronide (814DIOH_EFV_GLCt2)
   8,14-Dihydroxyefavirenz Glucuronide [extracellular space] + H+ [extracellular space] => 8,14-Dihydroxyefavirenz Glucuronide [cytosol] + H+ [cytosol]

57. beta-glucuronidase reaction product export 8 14-Dihydroxyefavirenz (814DIOH_EFVte)
   8,14-Dihydroxyefavirenz [cytosol] => 8,14-Dihydroxyefavirenz [extracellular space]

58. Glucuronate transport in via proton symport 8-hydroxy-Efavirenz Glucuronide (8OH_EFV_GLCt2)
   8-hydroxy-Efavirenz Glucuronide [extracellular space] + H+ [extracellular space] => 8-hydroxy-Efavirenz Glucuronide [cytosol] + H+ [cytosol]

59. beta-glucuronidase reaction product export 8-hydroxy-Efavirenz (8OH_EFVte)
   8-hydroxy-Efavirenz [cytosol] => 8-hydroxy-Efavirenz [extracellular space]

60. Acetaldehyde Reversible Transport (ACALDt)
   Acetaldehyde [extracellular space] <=> Acetaldehyde [cytosol]
   MetaNetX MNXR95212

61. N-acetylglucosamine transport via proton symport irreversible (ACGAMt2)
   N-acetyl-D-glucosamine [extracellular space] + H+ [extracellular space] => N-acetyl-D-glucosamine [cytosol] + H+ [cytosol]

62. N-Acetyl-D-glucosamine transport via PEP:Pyr PTS (ACGApts), EC 2.7.1.69
   N-acetyl-D-glucosamine [extracellular space] + Phosphoenolpyruvate [cytosol] => N-acetyl-D-glucosamine 6-phosphate(2-) [cytosol] + Pyruvate [cytosol]
   Genes: unknown genes and SAG0108_RS115800
   MetaNetX MNXR81468

63. Glucuronate transport in via proton symport Acetaminophen glucuronide (ACMPGLUt2)
   Acetaminophen glucuronide [extracellular space] + H+ [extracellular space] => Acetaminophen glucuronide [cytosol] + H+ [cytosol]

64. Glucuronate transport in via proton symport Acetaminophen Glucuronide (ACMP_GLCt2)
   Acetaminophen Glucuronide [extracellular space] + H+ [extracellular space] => Acetaminophen Glucuronide [cytosol] + H+ [cytosol]

65. beta-glucuronidase reaction product export Acetaminophen (ACMPte)
   acetaminophen/ paracetamol [cytosol] => acetaminophen/ paracetamol [extracellular space]

66. N-acetylneuraminic acid uptake via ABC transporter (ACNAMabc)
   N-acetylneuraminate [extracellular space] + ATP [cytosol] + H2O [cytosol] => N-acetylneuraminate [cytosol] + ADP [cytosol] + H+ [cytosol] + phosphate [cytosol]

67. R acetoin diffusion (ACTNdiff)
   (R)-Acetoin [extracellular space] <=> (R)-Acetoin [cytosol]

68. Glucuronate transport in via proton symport Acetyl 4-Aminobenzoylglycine Glucuronide (AC_AMN_B_GLY_GLCt2)
   Acetyl 4-Aminobenzoylglycine Glucuronide [extracellular space] + H+ [extracellular space] => Acetyl 4-Aminobenzoylglycine Glucuronide [cytosol] + H+ [cytosol]

69. beta-glucuronidase reaction product export Acetyl 4-Aminobenzoylglycine (AC_AMN_B_GLYte)
   Acetyl 4-Aminobenzoylglycine [cytosol] => Acetyl 4-Aminobenzoylglycine [extracellular space]

70. acetate transporter (ACtr)
   Acetate [extracellular space] <=> Acetate [cytosol]

71. Adenosylcobalamin transport via ABC system (ADOCBLabc)
   Adenosylcobalamin [extracellular space] + ATP [cytosol] + H2O [cytosol] => Adenosylcobalamin [cytosol] + ADP [cytosol] + H+ [cytosol] + phosphate [cytosol]
   Genes: 1154832.3.1058_58.peg
   MetaNetX MNXR79875

72. L-alanyl-L-aspartate transport via ABC system (ALAASPabc)
   L-alanyl-L-aspartate [extracellular space] + ATP [cytosol] + H2O [cytosol] => ADP [cytosol] + L-alanyl-L-aspartate [cytosol] + H+ [cytosol] + phosphate [cytosol]
   Genes: SAG0108_RS115255 or (SAG0108_RS112690 or SAG0108_RS115245) or (SAG0108_RS112685 or SAG0108_RS115250) or (SAG0108_RS111320 or SAG0108_RS115235)
   MetaNetX MNXR66728

73. L-alanyl-L-glutamine transport via ABC system (ALAGLNabc)
   L-alanyl-L-glutamine [extracellular space] + ATP [cytosol] + H2O [cytosol] => ADP [cytosol] + L-alanyl-L-glutamine [cytosol] + H+ [cytosol] + phosphate [cytosol]
   Genes: SAG0108_RS115255 or (SAG0108_RS115245 or SAG0108_RS112690) or (SAG0108_RS115250 or SAG0108_RS112685) or (SAG0108_RS111320 or SAG0108_RS115235)
   MetaNetX MNXR66733

74. L-alanyl-L-glutamate transport via ABC system (ALAGLUabc)
   L-alanyl-L-glutamate [extracellular space] + ATP [cytosol] + H2O [cytosol] => ADP [cytosol] + L-alanyl-L-glutamate [cytosol] + H+ [cytosol] + phosphate [cytosol]
   Genes: SAG0108_RS115255 or (SAG0108_RS112690 or SAG0108_RS115245) or (SAG0108_RS115250 or SAG0108_RS112685) or (SAG0108_RS111320 or SAG0108_RS115235)
   MetaNetX MNXR27782

75. L-alanylglycine transport via ABC system (ALAGLYabc)
   L-alanylglycine [extracellular space] + ATP [cytosol] + H2O [cytosol] => ADP [cytosol] + L-alanylglycine [cytosol] + H+ [cytosol] + phosphate [cytosol]
   Genes: SAG0108_RS115255 or (SAG0108_RS112690 or SAG0108_RS115245) or (SAG0108_RS112685 or SAG0108_RS115250) or (SAG0108_RS115235 or SAG0108_RS111320)
   MetaNetX MNXR66734

76. L-alanyl-L-histidine transport via ABC system (ALAHISabc)
   L-alanyl-L-histidine [extracellular space] + ATP [cytosol] + H2O [cytosol] => ADP [cytosol] + L-alanyl-L-histidine [cytosol] + H+ [cytosol] + phosphate [cytosol]
   Genes: SAG0108_RS115255 or (SAG0108_RS112690 or SAG0108_RS115245) or (SAG0108_RS112685 or SAG0108_RS115250) or (SAG0108_RS111320 or SAG0108_RS115235)
   MetaNetX MNXR66735

77. L-alanyl-L-leucine transport via ABC system (ALALEUabc)
   L-alanyl-L-leucine [extracellular space] + ATP [cytosol] + H2O [cytosol] => ADP [cytosol] + L-alanyl-L-leucine [cytosol] + H+ [cytosol] + phosphate [cytosol]
   Genes: SAG0108_RS115255 or (SAG0108_RS115245 or SAG0108_RS112690) or (SAG0108_RS115250 or SAG0108_RS112685) or (SAG0108_RS115235 or SAG0108_RS111320)
   MetaNetX MNXR66736

78. L-alanyl-L-threonine transport via ABC system (ALATHRabc)
   L-alanyl-L-threonine [extracellular space] + ATP [cytosol] + H2O [cytosol] => ADP [cytosol] + L-alanyl-L-threonine [cytosol] + H+ [cytosol] + phosphate [cytosol]
   Genes: SAG0108_RS115255 or (SAG0108_RS112690 or SAG0108_RS115245) or (SAG0108_RS112685 or SAG0108_RS115250) or (SAG0108_RS111320 or SAG0108_RS115235)
   MetaNetX MNXR79909

79. L-Alanine Reversible Transport via Proton Symport (ALAt2r)
   L-alanine [extracellular space] + H+ [extracellular space] <=> L-alanine [cytosol] + H+ [cytosol]
   MetaNetX MNXR95704

80. Glucuronate transport in via proton symport 4-Hydroxyalprazolam Glucuronide (ALPZ_4OH_GLCt2)
   4-Hydroxyalprazolam Glucuronide [extracellular space] + H+ [extracellular space] => 4-Hydroxyalprazolam Glucuronide [cytosol] + H+ [cytosol]

81. beta-glucuronidase reaction product export 4-Hydroxyalprazolam (ALPZ_4OHte)
   4-Hydroxyalprazolam [cytosol] => 4-Hydroxyalprazolam [extracellular space]

82. Glucuronate transport in via proton symport Alpha-Hydroxyalprazolam Glucuronide (ALPZ_AOH_GLCt2)
   Alpha-Hydroxyalprazolam Glucuronide [extracellular space] + H+ [extracellular space] => Alpha-Hydroxyalprazolam Glucuronide [cytosol] + H+ [cytosol]

83. beta-glucuronidase reaction product export Alpha-Hydroxyalprazolam (ALPZ_AOHte)
   Alpha-Hydroxyalprazolam [cytosol] => Alpha-Hydroxyalprazolam [extracellular space]

84. Glucuronate transport in via proton symport Desmethylalfentanil Glucuronide (AM14 Glucuronide) (AM14_GLCt2)
   Desmethylalfentanil Glucuronide (AM14 Glucuronide) [extracellular space] + H+ [extracellular space] => Desmethylalfentanil Glucuronide (AM14 Glucuronide) [cytosol] + H+ [cytosol]

85. beta-glucuronidase reaction product export Desmethylalfentanil (AM14) (AM14te)
   Desmethylalfentanil (AM14) [cytosol] => Desmethylalfentanil (AM14) [extracellular space]

86. beta-glucuronidase reaction product export AM1c (cyclosporine) (AM1CCSte)
   AM1c (cyclosporine) [cytosol] => AM1c (cyclosporine) [extracellular space]

87. Glucuronate transport in via proton symport AM1c-glucuronide (cyclosporine) (AM1CGLCt2)
   AM1c-glucuronide (cyclosporine) [extracellular space] + H+ [extracellular space] => AM1c-glucuronide (cyclosporine) [cytosol] + H+ [cytosol]

88. Glucuronate transport in via proton symport N-(4-Hydroxyphenyl)Propanamide Glucuronide (AM5 Glucuronide) (AM5_GLCt2)
   N-(4-Hydroxyphenyl)Propanamide Glucuronide (AM5 Glucuronide) [extracellular space] + H+ [extracellular space] => N-(4-Hydroxyphenyl)Propanamide Glucuronide (AM5 Glucuronide) [cytosol] + H+ [cytosol]

89. beta-glucuronidase reaction product export N-(4-Hydroxyphenyl)Propanamide (AM5) (AM5te)
   N-(4-Hydroxyphenyl)Propanamide (AM5) [cytosol] => N-(4-Hydroxyphenyl)Propanamide (AM5) [extracellular space]

90. Glucuronate transport in via proton symport Desmethylnoralfentanil Glucuronide (AM6 Glucuronide) (AM6_GLCt2)
   Desmethylnoralfentanil Glucuronide (AM6 Glucuronide) [extracellular space] + H+ [extracellular space] => Desmethylnoralfentanil Glucuronide (AM6 Glucuronide) [cytosol] + H+ [cytosol]

91. beta-glucuronidase reaction product export Desmethylnoralfentanil (AM6) (AM6te)
   Desmethylnoralfentanil (AM6) [cytosol] => Desmethylnoralfentanil (AM6) [extracellular space]

92. Glucuronate transport in via proton symport Carboxylamiodarone Glucuronide (M19) (AMIO_C_GLCt2)
   Carboxylamiodarone Glucuronide (M19) [extracellular space] + H+ [extracellular space] => Carboxylamiodarone Glucuronide (M19) [cytosol] + H+ [cytosol]

93. beta-glucuronidase reaction product export Carboxylamiodarone (M12) (AMIO_Cte)
   Carboxylamiodarone (M12) [cytosol] => Carboxylamiodarone (M12) [extracellular space]

94. Glucuronate transport in via proton symport Amiodarone Glucuronide (M16) (AMIO_GLCt2)
   Amiodarone Glucuronide (M16) [extracellular space] + H+ [extracellular space] => Amiodarone Glucuronide (M16) [cytosol] + H+ [cytosol]

95. beta-glucuronidase reaction product export Amiodarone (AMIOte)
   Amiodarone [cytosol] => Amiodarone [extracellular space]

96. Glucuronate transport in via proton symport Amantadine M6 Glucuronide (AMNTD_M6_GLCt2)
   Amantadine M6 Glucuronide [extracellular space] + H+ [extracellular space] => Amantadine M6 Glucuronide [cytosol] + H+ [cytosol]

97. beta-glucuronidase reaction product export Oxidation Product Of M3 M6 (AMNTD_M6te)
   Oxidation Product Of M3 M6 [cytosol] => Oxidation Product Of M3 M6 [extracellular space]

98. Glucuronate transport in via proton symport 4-Aminobenzoylglycine Glucuronide (AMN_B_GLY_GLCt2)
   4-Aminobenzoylglycine Glucuronide [extracellular space] + H+ [extracellular space] => 4-Aminobenzoylglycine Glucuronide [cytosol] + H+ [cytosol]

99. beta-glucuronidase reaction product export 4-Aminobenzoylglycine (AMN_B_GLYte)
   4-Aminobenzoylglycine [cytosol] => 4-Aminobenzoylglycine [extracellular space]

100. arbutin transport via PEP:Pyr PTS (ARBTpts)
   Arbutin [extracellular space] + Phosphoenolpyruvate [cytosol] => Arbutin 6-phosphate [cytosol] + Pyruvate [cytosol]
   Genes: SAG0108_RS115800 and (SAG0108_RS118180 or SAG0108_RS115955) and (SAG0108_RS115955 or SAG0108_RS118180) and unknown gene and (SAG0108_RS115955 or SAG0108_RS118180)
   MetaNetX MNXR27756

101. L-arabinose transport via ABC system (ARBabc), EC 3.6.3.17
   L-arabinose [extracellular space] + ATP [cytosol] + H2O [cytosol] => ADP [cytosol] + L-arabinose [cytosol] + H+ [cytosol] + phosphate [cytosol]
   Genes: SAG0108_RS114400
   MetaNetX MNXR774

102. L-arginine transport via ABC system (ARGabc), EC 3.6.3.21
   L-arginine [extracellular space] + ATP [cytosol] + H2O [cytosol] => ADP [cytosol] + L-arginine [cytosol] + H+ [cytosol] + phosphate [cytosol]
   Genes: 1154832.3.1257_30.peg
   MetaNetX MNXR785

103. Y+Lat2 Utilized Transport (r1667)
   L-arginine [extracellular space] + Ornithine [cytosol] <=> L-arginine [cytosol] + Ornithine [extracellular space]
   Genes: 1154832.3.690.peg or 1154832.3.755.peg
   MetaNetX MNXR30738

104. L arginine transport in via proton symport (ARGt2)
   L-arginine [extracellular space] + H+ [extracellular space] => L-arginine [cytosol] + H+ [cytosol]
   MetaNetX MNXR786

105. arsenobetaine transport in via ABC system (ARSENBabc)
   Arsenobetaine [extracellular space] + ATP [cytosol] + H2O [cytosol] => ADP [cytosol] + Arsenobetaine [cytosol] + H+ [cytosol] + phosphate [cytosol]
   Genes: SAG0108_RS114035 and SAG0108_RS114035 and SAG0108_RS114040
   MetaNetX MNXR79898

106. arsenobetaine transport in via proton symport (ARSENBt2)
   Arsenobetaine [extracellular space] + H+ [extracellular space] <=> Arsenobetaine [cytosol] + H+ [cytosol]
   Genes: SAG0108_RS112035
   MetaNetX MNXR79899

107. L-asparagine reversible transport via proton symport (ASNt2r)
   L-asparagine [extracellular space] + H+ [extracellular space] <=> L-asparagine [cytosol] + H+ [cytosol]
   MetaNetX MNXR849

108. L-aspartate reversible transport via proton symport (ASPt2r)
   L-aspartate [extracellular space] + H+ [extracellular space] <=> L-aspartate [cytosol] + H+ [cytosol]
   MetaNetX MNXR873

109. beta-glucuronidase reaction product export atorvastatin-acid (ATVACIDte)
   atorvastatin-acid [cytosol] => atorvastatin-acid [extracellular space]

110. Glucuronate transport in via proton symport atorvastatin-acyl-glucuronide / G2 (ATVACYLGLUCt2)
   atorvastatin-acyl-glucuronide / G2 [extracellular space] + H+ [extracellular space] => atorvastatin-acyl-glucuronide / G2 [cytosol] + H+ [cytosol]

111. Glucuronate transport in via proton symport atorvastatin-ether-glucuronide -G1 (ATVETHGLUCt2)
   atorvastatin-ether-glucuronide -G1 [extracellular space] + H+ [extracellular space] => atorvastatin-ether-glucuronide -G1 [cytosol] + H+ [cytosol]

112. Glucuronate transport in via proton symport atorvastatin-lactone-ether-glucuronide / G3 (ATVLACGLUCt2)
   atorvastatin-lactone-ether-glucuronide / G3 [extracellular space] + H+ [extracellular space] => atorvastatin-lactone-ether-glucuronide / G3 [cytosol] + H+ [cytosol]

113. beta-glucuronidase reaction product export atorvastatin-lactone (ATVLACte)
   atorvastatin-lactone [cytosol] => atorvastatin-lactone [extracellular space]

114. Glucuronate transport in via proton symport Bis-(P-Hydroxy-Phenyl)-Pyridyl-2-Methane Glucuronide (BHPM_GLCt2)
   Bis-(P-Hydroxy-Phenyl)-Pyridyl-2-Methane Glucuronide [extracellular space] + H+ [extracellular space] => Bis-(P-Hydroxy-Phenyl)-Pyridyl-2-Methane Glucuronide [cytosol] + H+ [cytosol]

115. beta-glucuronidase reaction product export (Bis-(P-Hydroxyphenyl)-Pyridyl-2-Methane (BHPMte)
   (Bis-(P-Hydroxyphenyl)-Pyridyl-2-Methane [cytosol] => (Bis-(P-Hydroxyphenyl)-Pyridyl-2-Methane [extracellular space]

116. beta-glucuronidase reaction product export BILR 355 (BILR_355te)
   BILR 355 [cytosol] => BILR 355 [extracellular space]

117. Glucuronate transport in via proton symport BILR M10 (BILR_M10t2)
   BILR M10 [extracellular space] + H+ [extracellular space] => BILR M10 [cytosol] + H+ [cytosol]

118. Glucuronate transport in via proton symport BILR M12 (BILR_M12t2)
   BILR M12 [extracellular space] + H+ [extracellular space] => BILR M12 [cytosol] + H+ [cytosol]

119. beta-glucuronidase reaction product export BILR M14 (BILR_M14te)
   BILR M14 [cytosol] => BILR M14 [extracellular space]

120. Glucuronate transport in via proton symport BILR M15 (BILR_M15t2)
   BILR M15 [extracellular space] + H+ [extracellular space] => BILR M15 [cytosol] + H+ [cytosol]

121. Glucuronate transport in via proton symport BILR M16 (BILR_M16t2)
   BILR M16 [extracellular space] + H+ [extracellular space] => BILR M16 [cytosol] + H+ [cytosol]

122. beta-glucuronidase reaction product export BILR M7 (BILR_M7te)
   BILR M7 [cytosol] => BILR M7 [extracellular space]

123. Glucuronate transport in via proton symport Bosentan Glucuronide (BSN_GLCt2)
   Bosentan Glucuronide [extracellular space] + H+ [extracellular space] => Bosentan Glucuronide [cytosol] + H+ [cytosol]

124. beta-glucuronidase reaction product export Bosentan (BSNte)
   Bosentan [cytosol] => Bosentan [extracellular space]

125. Glucuronate transport in via proton symport Benzoic Acid Glucuronide (BZ_GLCt2)
   Benzoic Acid Glucuronide [extracellular space] + H+ [extracellular space] => Benzoic Acid Glucuronide [cytosol] + H+ [cytosol]

126. beta-glucuronidase reaction product export Benzoate (BZte)
   benzoate [cytosol] => benzoate [extracellular space]

127. Glucuronate transport in via proton symport (in),S-carboxy ibuprofen glucuronide (CARIBUPGLU_St2)
   S-carboxy ibuprofen glucuronide [extracellular space] + H+ [extracellular space] => S-carboxy ibuprofen glucuronide [cytosol] + H+ [cytosol]

128. beta-glucuronidase reaction product export,S-carboxy ibuprofen (CARIBUP_Ste)
   S-carboxy ibuprofen [cytosol] => S-carboxy ibuprofen [extracellular space]

129. Calcium transport via proton antiport, irreversible (CAt4i)
   calcium(2+) [extracellular space] + H+ [cytosol] => calcium(2+) [cytosol] + H+ [extracellular space]
   MetaNetX MNXR1036

130. Glucuronate transport in via proton symport Carbamazepine Glucuronide (CBZ_GLCt2)
   Carbamazepine Glucuronide [extracellular space] + H+ [extracellular space] => Carbamazepine Glucuronide [cytosol] + H+ [cytosol]

131. beta-glucuronidase reaction product export Carbamazepine (CBZte)
   Carbamazepine [cytosol] => Carbamazepine [extracellular space]

132. Glucuronate transport in via proton symport CD6168 Glucuronide (CD6168_GLCt2)
   CD6168 Glucuronide [extracellular space] + H+ [extracellular space] => CD6168 Glucuronide [cytosol] + H+ [cytosol]

133. beta-glucuronidase reaction product export CD6168 (CD6168te)
   CD6168 [cytosol] => CD6168 [extracellular space]

134. cellobiose transport via PEPPyr PTS (CELBpts)
   cellobiose [extracellular space] + Phosphoenolpyruvate [cytosol] => 6-Phospho-beta-D-glucosyl-(1,4)-D-glucose [cytosol] + Pyruvate [cytosol]
   Genes: (SAG0108_RS117960 and SAG0108_RS117950) or SAG0108_RS117955
   MetaNetX MNXR66727

135. L-cysteinylglycine transport via ABC system (CGLYabc)
   ATP [cytosol] + L-cysteinylglycine [extracellular space] + H2O [cytosol] => ADP [cytosol] + L-cysteinylglycine [cytosol] + H+ [cytosol] + phosphate [cytosol]
   Genes: SAG0108_RS115255 or (SAG0108_RS115245 or SAG0108_RS112690) or (SAG0108_RS115250 or SAG0108_RS112685) or (SAG0108_RS115235 or SAG0108_RS111320)
   MetaNetX MNXR1130

136. Glucuronate transport in via proton symport Chloramphenicol 3-Glucuronide (CHLPHNCL_GLCt2)
   Chloramphenicol 3-Glucuronide [extracellular space] + H+ [extracellular space] => Chloramphenicol 3-Glucuronide [cytosol] + H+ [cytosol]

137. choline transport via ABC system (CHLabc)
   ATP [cytosol] + Choline [extracellular space] + H2O [cytosol] => ADP [cytosol] + Choline [cytosol] + H+ [cytosol] + phosphate [cytosol]
   Genes: SAG0108_RS118725 and SAG0108_RS118730 and SAG0108_RS118720 and SAG0108_RS118735
   MetaNetX MNXR1145

138. Choline ABC transport (CHOLabc)
   ATP [cytosol] + Choline sulfate [extracellular space] + H2O [cytosol] => ADP [cytosol] + Choline sulfate [cytosol] + H+ [cytosol] + phosphate [cytosol]
   Genes: SAG0108_RS118725 and SAG0108_RS118730 and SAG0108_RS118735 and SAG0108_RS118720
   MetaNetX MNXR1157

139. Glucuronate transport in via proton symport Carboxycelecoxib Glucuronide (CLCXB_C_GLCt2)
   Carboxycelecoxib Glucuronide [extracellular space] + H+ [extracellular space] => Carboxycelecoxib Glucuronide [cytosol] + H+ [cytosol]

140. beta-glucuronidase reaction product export Carboxycelecoxib (CLCXB_Cte)
   Carboxycelecoxib [cytosol] => Carboxycelecoxib [extracellular space]

141. Glucuronate transport in via proton symport Celecoxib Glucuronide (CLCXB_GLCt2)
   Celecoxib Glucuronide [extracellular space] + H+ [extracellular space] => Celecoxib Glucuronide [cytosol] + H+ [cytosol]

142. beta-glucuronidase reaction product export Celecoxib (CLCXBte)
   Celecoxib [cytosol] => Celecoxib [extracellular space]

143. beta-glucuronidase reaction product export Clopidogrel Carboxylic Acid (CLOBI_Cte)
   Clopidogrel Carboxylic Acid [cytosol] => Clopidogrel Carboxylic Acid [extracellular space]

144. Glucuronate transport in via proton symport Clopidogrel Acyl-Beta-D-Glucuronide (CLOBI_GLCt2)
   Clopidogrel Acyl-Beta-D-Glucuronide [extracellular space] + H+ [extracellular space] => Clopidogrel Acyl-Beta-D-Glucuronide [cytosol] + H+ [cytosol]

145. CO2 Transporter via Diffusion (CO2t)
   CO2 [extracellular space] <=> CO2 [cytosol]
   MetaNetX MNXR96810

146. cobalt transport in/out via permease (no H+) (COBALTt5)
   Co2+ [cytosol] <=> Co2+ [extracellular space]
   Genes: SAG0108_RS113540 or SAG0108_RS115545 or SAG0108_RS120945
   MetaNetX MNXR82021

147. L-carnitine transport via ABC system (CRNabc)
   ATP [cytosol] + L-Carnitine [extracellular space] + H2O [cytosol] => ADP [cytosol] + L-Carnitine [cytosol] + H+ [cytosol] + phosphate [cytosol]
   Genes: SAG0108_RS118730 and SAG0108_RS118725 and SAG0108_RS118720 and SAG0108_RS118735
   MetaNetX MNXR93923

148. beta-glucuronidase reaction product export cerivastatin-M1 (CRVSM1te)
   cerivastatin-M1 [cytosol] => cerivastatin-M1 [extracellular space]

149. beta-glucuronidase reaction product export cerivastatin-M23 (CRVSM23te)
   cerivastatin-M23 [cytosol] => cerivastatin-M23 [extracellular space]

150. Crotono-betaine ABC transport (CTBTabc)
   ATP [cytosol] + crotonobetaine [extracellular space] + H2O [cytosol] => ADP [cytosol] + crotonobetaine [cytosol] + H+ [cytosol] + phosphate [cytosol]
   Genes: SAG0108_RS114035 and SAG0108_RS114040 and SAG0108_RS114035
   MetaNetX MNXR1315

151. Glucuronate transport in via proton symport cerivastatin-M1-glucuronide (CVM1GLUCt2)
   cerivastatin-M1-glucuronide [extracellular space] + H+ [extracellular space] => cerivastatin-M1-glucuronide [cytosol] + H+ [cytosol]

152. Glucuronate transport in via proton symport cerivastatin-M23-glucuronide (CVM23GLUCt2)
   cerivastatin-M23-glucuronide [extracellular space] + H+ [extracellular space] => cerivastatin-M23-glucuronide [cytosol] + H+ [cytosol]

153. L-cysteine transport via ABC system (CYSabc), EC 3.6.3.21
   ATP [cytosol] + L-cysteine [extracellular space] + H2O [cytosol] => ADP [cytosol] + L-cysteine [cytosol] + H+ [cytosol] + phosphate [cytosol]
   Genes: 1154832.3.1659_19.peg or 1154832.3.638_19.peg or 1154832.3.639_20.peg
   MetaNetX MNXR1366

154. Glucuronate transport in via proton symport Deaminated Amiodarone Glucuronide (M14) (DAA_GLCt2)
   Deaminated Amiodarone Glucuronide (M14) [extracellular space] + H+ [extracellular space] => Deaminated Amiodarone Glucuronide (M14) [cytosol] + H+ [cytosol]

155. beta-glucuronidase reaction product export Deaminated Amiodarone (M5) (DAAte)
   Deaminated Amiodarone (M5) [cytosol] => Deaminated Amiodarone (M5) [extracellular space]

156. diacetyl transport out via proton antiport (DACTt3)
   Diacetyl [cytosol] + H+ [extracellular space] => Diacetyl [extracellular space] + H+ [cytosol]

157. M-diaminopimelic acid ABC transport (DAPabc)
   meso-2,6-Diaminoheptanedioate [extracellular space] + ATP [cytosol] + H2O [cytosol] => meso-2,6-Diaminoheptanedioate [cytosol] + ADP [cytosol] + H+ [cytosol] + phosphate [cytosol]
   MetaNetX MNXR1433